Pseudomonas_aeruginosa_BLD16_1_SEED_model (liaochen1988/Source_code_for_Pseudomonas_Metabolomics_Paper): Lipopolysaccharide biosynthesis
Organism: Pseudomonas aeruginosa
18 reactions and 14 genes.
The model file names no subsystems; reactions are grouped by the subsystem or pathway that their identifiers have in BiGG, VMH, KEGG or MetaCyc, so a group may be only a fragment of its pathway.

1. phosphoenolpyruvate D arabinose 5 phosphate C 1 carboxyvinyltransferase phosphate hydrolysing 2 carboxy 2 oxoethyl forming (rxn02331_c0), EC 2.5.1.55, 4.1.2.16
   H2O + Phosphoenolpyruvate + D-Arabinose5-phosphate -> Phosphate + 3-Deoxy-D-manno-octulosonate8-phosphate  (cytosol_0)
   Genes: fig|287.6642.peg.1445

2. 3-Deoxy-D-manno-octulosonate-8-phosphate 8-phosphohydrolase (rxn02404_c0), EC 3.1.3.45
   H2O + 3-Deoxy-D-manno-octulosonate8-phosphate -> Phosphate + KDO  (cytosol_0)
   Genes: fig|287.6642.peg.5334

3. CTP:3-deoxy-D-manno-octulosonate cytidylyltransferase (rxn02405_c0), EC 2.7.7.38
   CTP + KDO -> PPi + H+ + CMP-KDO  (cytosol_0)
   Genes: fig|287.6642.peg.2170 or (fig|287.6642.peg.1430 or fig|287.6642.peg.2995)

4. CMP 3 deoxy D manno oct 2 ulosonate KDO lipid IVA 3 deoxy D manno oct 2 ulosonate transferase (rxn03439_c0), EC 2.4.99.13
   KDO-lipid IV(A) + CMP-KDO -> CMP + kdo2-lipid iva + H+  (cytosol_0)
   Genes: unknown gene

5. Endotoxin Synthesis (lauroyl transferase) (rxn06865_c0), EC 2.3.1.-, 2.3.1.241
   kdo2-lipid iva + Dodecanoyl-ACP -> Lauroyl-KDO2-lipid IV(A) + ACP  (cytosol_0)
   Genes: fig|287.6642.peg.11 or fig|287.6642.peg.1859

6. Endotoxin Synthesis (myristoyl transferase) (rxn06848_c0), EC 2.3.1.-
   Myristoyl-ACP + Lauroyl-KDO2-lipid IV(A) -> ACP + kdo2-lipid a  (cytosol_0)
   Genes: unknown gene

7. CMP 3 deoxy D manno oct 2 ulosonate lipid IVA 3 deoxy D manno oct 2 ulosonate transferase (rxn03182_c0), EC 2.4.99.12
   CMP-KDO + Lipid IV(A) -> KDO-lipid IV(A) + CMP + H+  (cytosol_0)
   Genes: unknown gene

8. 3 Hydroxytetradecanoly acyl carrier protein UDP N acetyl glucosamine 3 O 3 hydroxytetradecanoyltransferase (rxn06729_c0), EC 2.3.1.129
   UDP-N-acetylglucosamine + H+ + HMA -> UDP-3-O-(beta-hydroxymyristoyl)-N-acetylglucosamine + ACP  (cytosol_0)
   Genes: fig|287.6642.peg.1437

9. UDP 3 O 3R 3 hydroxymyristoyl N acetylglucosamine amidohydrolase (rxn03146_c0), EC 3.5.1.108
   H2O + UDP-3-O-(beta-hydroxymyristoyl)-N-acetylglucosamine <-> Acetate + UDP-3-O-(beta-hydroxymyristoyl)-D-glucosamine  (cytosol_0)
   Genes: fig|287.6642.peg.5280

10. 3R 3 hydroxymyristoyl acyl carrier protein UDP 3 O 3R 3 hydroxymyristoyl alpha D glucosamine N acetyltransferase (rxn06723_c0), EC 2.3.1.191
   UDP-3-O-(beta-hydroxymyristoyl)-D-glucosamine + HMA -> UDP-2,3-bis(3-hydroxytetradecanoyl)glucosamine + ACP  (cytosol_0)
   Genes: fig|287.6642.peg.1435

11. UDP 2 3 bis3 hydroxytetradecanoylglucosamine 2 3 bis 3 hydroxytetradecanoyl alpha D glucosaminyl 1 phosphate 2 3 bis3 hydroxytetradecanoyl glucosaminyltransferase (rxn03159_c0), EC 2.4.1.182
   UDP-2,3-bis(3-hydroxytetradecanoyl)glucosamine + Lipid X <-> UDP + Lipid A disaccharide  (cytosol_0)
   Genes: fig|287.6642.peg.1438

12. ATP 2 3 2 3 tetrakis3 hydroxytetradecanoyl D glucosaminyl beta D 1 6 glucosaminyl alpha phosphate 4 O phosphotransferase (rxn03181_c0), EC 2.7.1.130
   ATP + Lipid A disaccharide <-> ADP + H+ + Lipid IV(A)  (cytosol_0)
   Genes: fig|287.6642.peg.2168

13. UDP 2 3 bis3R 3 hydroxymyristoyl alpha D glucosamine 2 3 bis3R 3 hydroxymyristoyl beta D glucosaminyl 1 phosphate phosphohydrolase (rxn03130_c0), EC 3.6.1.54
   H2O + UDP-2,3-bis(3-hydroxytetradecanoyl)glucosamine -> 2 H+ + UMP + Lipid X  (cytosol_0)
   Genes: fig|287.6642.peg.3933

14. D glycero beta D manno heptose 7 phosphate aldose ketose isomerase (rxn03917_c0), EC 5.3.1.28
   Sedoheptulose7-phosphate -> D-Glycero-D-manno-heptose7-phosphate  (cytosol_0)
   Genes: unknown gene

15. ATP D glycero beta D manno heptose 7 phosphate 1 phosphotransferase (rxn03918_c0), EC 2.7.1.167
   D-Glycero-D-manno-heptose7-phosphate + ATP -> ADP + D-Glycero-D-manno-heptose1-7-bisphosphate + H+  (cytosol_0)
   Genes: unknown gene

16. D glycero beta D manno heptose 1 7 bisphosphate 7 phosphohydrolase (rxn03919_c0), EC 3.1.3.82
   D-Glycero-D-manno-heptose1-7-bisphosphate + H2O -> D-Glycero-D-manno-heptose1-phosphate + Phosphate  (cytosol_0)
   Genes: unknown gene

17. ATP D glycero beta D manno heptose 1 phosphate adenylyltransferase (rxn03916_c0), EC 2.7.7.70
   ATP + D-Glycero-D-manno-heptose1-phosphate -> PPi + ADP-D-glycero-D-manno-heptose  (cytosol_0)
   Genes: unknown gene

18. ADP-D-glycero-D-manno-heptose 6-epimerase (rxn03511_c0), EC 5.1.3.20
   ADP-D-glycero-D-manno-heptose <-> ADP-L-glycero-D-manno-heptose  (cytosol_0)
   Genes: fig|287.6642.peg.1754

Genes: fig|287.6642.peg.2168, fig|287.6642.peg.1445, fig|287.6642.peg.5334, fig|287.6642.peg.1438, fig|287.6642.peg.1435, fig|287.6642.peg.5280, fig|287.6642.peg.2170, fig|287.6642.peg.1430, fig|287.6642.peg.2995, fig|287.6642.peg.11, fig|287.6642.peg.1859, fig|287.6642.peg.1437, fig|287.6642.peg.3933, fig|287.6642.peg.1754